Purine synthesis in Streptococcus pneumoniae GA47360
Subsystem of AGORA2 Streptococcus pneumoniae GA47360, a genome-scale metabolic model of Streptococcus pneumoniae GA47360, version 2.01. It holds 11 reactions and 9 genes.

reaction | equation | compartment | EC | gene rule | PMID
adenylsuccinate lyase | N6-(1,2-Dicarboxyethyl)-AMP <=> AMP + Fumarate | cytosol | 4.3.2.2 | SPAR92_RS03630 | -
adenylosuccinate lyase | (S)-2-[5-Amino-1-(5-phospho-D-ribosyl)imidazole-4-carboxamido]succinate <=> 5-Amino-1-(5-Phospho-D-ribosyl)imidazole-4-carboxamide + Fumarate | cytosol | 4.3.2.2 | SPAR92_RS03630 | -
Phosphoribosylaminoimidazolecarboxamide Formyltransferase | 10-Formyltetrahydrofolate + 5-Amino-1-(5-Phospho-D-ribosyl)imidazole-4-carboxamide <=> 5-Formamido-1-(5-phospho-D-ribosyl)imidazole-4-carboxamide + 5,6,7,8-Tetrahydrofolate | cytosol | 2.1.2.3 | 760833.3.41_12.peg | -
IMP Cyclohydrolase | Water + IMP <=> 5-Formamido-1-(5-phospho-D-ribosyl)imidazole-4-carboxamide | cytosol | 2.1.2.3, 3.5.4.10 | 760833.3.41_12.peg | -
Glutamine Phosphoribosyldiphosphate Amidotransferase | L-glutamine + Water + 5-Phospho-alpha-D-ribose 1-diphosphate => L-glutamate + Diphosphate + 5-Phospho-beta-D-ribosylamine | cytosol | 2.4.2.14 | 760833.3.38.peg | -
phosphoribosylglycinamide synthetase | ATP + Glycine + 5-Phospho-beta-D-ribosylamine => ADP + N1-(5-Phospho-D-ribosyl)glycinamide + proton + hydrogenphosphate | cytosol | 6.3.4.13 | 760833.3.42.peg | -
phosphoribosylglycinamide formyltransferase, irreversible | 10-Formyltetrahydrofolate + N1-(5-Phospho-D-ribosyl)glycinamide => N2-Formyl-N1-(5-phospho-D-ribosyl)glycinamide + proton + 5,6,7,8-Tetrahydrofolate | cytosol | 2.1.2.2 | 760833.3.40_3.peg | -
Phosphoribosylformylglycinamidine Synthase | ATP + N2-Formyl-N1-(5-phospho-D-ribosyl)glycinamide + L-glutamine + Water => ADP + 2-(Formamido)-N1-(5-phospho-D-ribosyl)acetamidine + L-glutamate + proton + hydrogenphosphate | cytosol | 6.3.5.3 | 760833.3.37_5_6.peg or 760833.3.37_5_6.peg | -
phosphoribosylaminoimidazole synthase | ATP + 2-(Formamido)-N1-(5-phospho-D-ribosyl)acetamidine => ADP + 5-amino-1-(5-phospho-D-ribosyl)imidazole + 2 proton + hydrogenphosphate | cytosol | 6.3.3.1 | 760833.3.39_8.peg | -
Phosphoribosylaminoimidazole carboxylase | 5-amino-1-(5-phospho-D-ribosyl)imidazole + ATP + Bicarbonate => 5-amino-1-(5-phospho-D-ribosyl)imidazole-4-carboxylate + ADP + proton + hydrogenphosphate | cytosol | 4.1.1.21 | 760833.3.45_9.peg | -
phosphoribosylaminoimidazolesuccinocarboxamide synthase | 5-amino-1-(5-phospho-D-ribosyl)imidazole-4-carboxylate + L-aspartate + ATP => (S)-2-[5-Amino-1-(5-phospho-D-ribosyl)imidazole-4-carboxamido]succinate + ADP + proton + hydrogenphosphate | cytosol | 6.3.2.6 | 760833.3.36_10.peg | -

Genes: SPAR92_RS03630, 760833.3.41_12.peg, 760833.3.45_9.peg, 760833.3.40_3.peg, 760833.3.38.peg, 760833.3.42.peg, 760833.3.39_8.peg, 760833.3.36_10.peg, 760833.3.37_5_6.peg